Path2Models BMID000000140438: Alanine, aspartate and glutamate metabolism
Organism: Paenibacillus polymyxa (strain SC2)
27 reactions and 51 genes.
The model assigns no subsystems; reactions are grouped by the KEGG pathway of their KEGG reaction, so a group may be only a fragment of its pathway. Arrows are two-way because the pipeline did not curate directions.

1. 5-phosphoribosylamine:diphosphate phospho-alpha-D-ribosyltransferase (glutamate-amidating), EC 2.4.2.14
   H2O + L-glutamine zwitterion + 5-phosphoribosyl diphosphate ⇌ diphosphate(3-) + 5-phosphonato-D-ribosylaminium(1-) + L-glutamate  (intracellular)
   Genes: PPSC2_c0858 or MetaCyc_GBY1_933_MONOMER or MetaCyc_GBY1_5069_MONOMER

2. hydrogen-carbonate:L-glutamine amido-ligase (ADP-forming, carbamate-phosphorylating), EC 6.3.5.5
   H2O + 2 ATP + L-glutamine zwitterion + bicarbonate ⇌ 2 H(+) + carbamoyl phosphate(2-) + 2 ADP + L-glutamate + phosphate  (intracellular)
   Genes: PPSC2_c3521 or PPSC2_c3522 or MetaCyc_GBY1_3349_MONOMER or MetaCyc_GBY1_3618_MONOMER or MetaCyc_GBY1_3619_MONOMER

3. carbamoyl-phosphate:L-aspartate carbamoyltransferase, EC 2.1.3.2
   H(+) + N-carbamoyl-L-aspartate(2-) + phosphate ⇌ carbamoyl phosphate(2-) + L-aspartate(1-)  (intracellular)
   Genes: PPSC2_c3524 or MetaCyc_GBY1_3621_MONOMER

4. IMP:L-aspartate ligase (GDP-forming), EC 6.3.4.4
   H(+) + IMP(2-) + L-aspartate(1-) + GTP ⇌ 2 H(+) + GDP(2-) + N(6)-(1,2-dicarboxylatoethyl)-AMP(4-) + phosphate  (intracellular)
   Genes: PPSC2_c5422 or MetaCyc_GBY1_5572_MONOMER

5. N6-(1,2-dicarboxyethyl)AMP AMP-lyase (fumarate-forming), EC 4.3.2.2
   AMP + fumarate(2-) ⇌ N(6)-(1,2-dicarboxylatoethyl)-AMP(4-)  (intracellular)
   Genes: PPSC2_c0851 or MetaCyc_GBY1_926_MONOMER

6. L-aspartate:L-glutamine amido-ligase (AMP-forming), EC 6.3.5.4
   H2O + ATP + L-glutamine zwitterion + L-aspartate(1-) ⇌ H(+) + diphosphate(3-) + AMP + L-asparagine zwitterion + L-glutamate  (intracellular)
   Genes: PPSC2_c0234 or PPSC2_c1243 or PPSC2_c4223 or PPSC2_c0844 or PPSC2_c5262 or PPSC2_c2883 or MetaCyc_GBY1_255_MONOMER or MetaCyc_GBY1_1318_MONOMER or MetaCyc_GBY1_4336_MONOMER

7. L-Asparagine amidohydrolase, EC 3.5.1.1, 3.5.1.38, 3.5.5.4
   NH4(+) + L-aspartate(1-) ⇌ L-asparagine zwitterion + H2O  (intracellular)
   Genes: PPSC2_c0844 or PPSC2_c5262 or PPSC2_c0234 or PPSC2_c1243 or PPSC2_c4223 or MetaCyc_GBY1_919_MONOMER

8. L-aspartate:ammonia ligase (AMP-forming), EC 6.3.1.1, 6.3.5.4
   H(+) + diphosphate(3-) + AMP + L-asparagine zwitterion ⇌ NH4(+) + ATP + L-aspartate(1-)  (intracellular)
   Genes: PPSC2_c0234 or PPSC2_c0844 or PPSC2_c1243 or PPSC2_c4223 or PPSC2_c5262 or MetaCyc_GBY1_255_MONOMER or MetaCyc_GBY1_1318_MONOMER or MetaCyc_GBY1_4336_MONOMER

9. L-Aspartic acid:oxygen oxidoreductase (deaminating), EC 1.4.3.15, 1.4.3.16, 1.4.3.2
   H2O + dioxygen + L-aspartate(1-) ⇌ NH4(+) + hydrogen peroxide + oxaloacetate  (intracellular)
   Genes: PPSC2_c0061

10. L-Aspartate ammonia-lyase, EC 3.5.1.38, 4.3.1.1
   NH4(+) + fumarate(2-) ⇌ L-aspartate(1-)  (intracellular)
   Genes: PPSC2_c3046 or PPSC2_c3728

11. L-Citrulline:L-aspartate ligase (AMP-forming), EC 6.3.4.5
   H(+) + diphosphate(3-) + AMP + (N(omega)-L-arginino)succinate(1-) ⇌ L-citrulline zwitterion + ATP + L-aspartate(1-)  (intracellular)
   Genes: PPSC2_c4879 or MetaCyc_GBY1_5029_MONOMER

12. L-alanine:oxaloacetate aminotransferase, EC 2.6.1.12
   pyruvate + L-aspartate(1-) ⇌ L-alanine zwitterion + oxaloacetate  (intracellular)
   Genes: PPSC2_c1078

13. L-Alanine:NAD+ oxidoreductase (deaminating), EC 1.4.1.1
   H2O + L-alanine zwitterion + NAD(+) ⇌ H(+) + NADH(2-) + NH4(+) + pyruvate  (intracellular)
   Genes: PPSC2_c1078 or MetaCyc_GBY1_1153_MONOMER

14. L-glutamate:NAD+ oxidoreductase (transaminating), EC 1.4.1.14
   H(+) + NADH(2-) + 2-oxoglutarate + L-glutamine zwitterion ⇌ NAD(+) + 2 L-glutamate  (intracellular)
   Genes: PPSC2_c2883 or PPSC2_c3896 or PPSC2_c0234 or PPSC2_c1243 or PPSC2_c4223 or MetaCyc_GBY1_1271_MONOMER or MetaCyc_GBY1_3136_MONOMER

15. L-Glutamate:NADP+ oxidoreductase (transaminating), EC 1.4.1.13
   H(+) + 2-oxoglutarate + L-glutamine zwitterion + NADPH ⇌ NADP(+) + 2 L-glutamate  (intracellular)
   Genes: PPSC2_c2883 or PPSC2_c3896 or PPSC2_c0234 or PPSC2_c1243 or PPSC2_c4223 or MetaCyc_GBY1_1271_MONOMER or MetaCyc_GBY1_3136_MONOMER

16. L-Glutamate:NADP+ oxidoreductase (deaminating), EC 1.4.1.13, 1.4.1.2, 1.4.1.3, 1.4.1.4
   H2O + NADP(+) + L-glutamate ⇌ H(+) + NH4(+) + 2-oxoglutarate + NADPH  (intracellular)
   Genes: PPSC2_c3896 or PPSC2_c2883 or MetaCyc_GBY1_3993_MONOMER or MetaCyc_GBY1_1271_MONOMER or MetaCyc_GBY1_3136_MONOMER

17. 4-aminobutanoate:2-oxoglutarate aminotransferase, EC 2.6.1.19
   4-oxobutanoate + L-glutamate ⇌ 4-aminobutanoate + 2-oxoglutarate  (intracellular)
   Genes: PPSC2_c2585

18. 4-aminobutyrate transaminase (pyruvate dependent), EC 2.6.1.-, 2.6.1.96
   4-oxobutanoate + L-alanine zwitterion ⇌ 4-aminobutanoate + pyruvate  (intracellular)
   Genes: PPSC2_c2585

19. L-glutamate 1-carboxy-lyase (4-aminobutanoate-forming), EC 4.1.1.15, 4.1.1.19
   H(+) + L-glutamate ⇌ CO(2) + 4-aminobutanoate  (intracellular)
   Genes: MetaCyc_GBY1_3175_MONOMER

20. Carbon-dioxide:ammonia ligase (ADP-forming,carbamate-phosphorylating), EC 6.3.4.16
   3 H(+) + carbamoyl phosphate(2-) + 2 ADP + phosphate ⇌ CO(2) + NH4(+) + H2O + 2 ATP  (intracellular)
   Genes: MetaCyc_GBY1_3349_MONOMER or MetaCyc_GBY1_3618_MONOMER or MetaCyc_GBY1_3619_MONOMER

21. L-Glutamate:ammonia ligase (ADP-forming), EC 6.3.1.2
   H(+) + L-glutamine zwitterion + ADP + phosphate ⇌ NH4(+) + ATP + L-glutamate  (intracellular)
   Genes: PPSC2_c1530 or PPSC2_c2977 or PPSC2_c2793 or MetaCyc_GBY1_1613_MONOMER or MetaCyc_GBY1_3070_MONOMER

22. L-Glutamine amidohydrolase, EC 1.4.1.13, 1.4.7.1, 3.5.1.2, 3.5.1.38, 4.3.3.6, 6.3.5.4, 6.3.5.5
   H2O + L-glutamine zwitterion ⇌ NH4(+) + L-glutamate  (intracellular)
   Genes: PPSC2_c2793 or PPSC2_c1530 or PPSC2_c2977 or MetaCyc_GBY1_96_MONOMER or MetaCyc_GBY1_255_MONOMER or MetaCyc_GBY1_1271_MONOMER or MetaCyc_GBY1_1318_MONOMER or MetaCyc_GBY1_2886_MONOMER or MetaCyc_GBY1_3136_MONOMER or MetaCyc_GBY1_3349_MONOMER or MetaCyc_GBY1_3618_MONOMER or MetaCyc_GBY1_3619_MONOMER or MetaCyc_GBY1_4336_MONOMER

23. L-glutamine:D-fructose-6-phosphate isomerase (deaminating), EC 2.6.1.16
   L-glutamine zwitterion + beta-D-fructofuranose 6-phosphate(2-) ⇌ 2-ammonio-2-deoxy-D-glucopyranose 6-phosphate(1-) + L-glutamate  (intracellular)
   Genes: PPSC2_c4725 or PPSC2_c4064 or PPSC2_c4268 or PPSC2_p0369 or MetaCyc_GBY1_4855_MONOMER

24. L-glutamate:NAD+ oxidoreductase (deaminating), EC 1.4.1.2, 1.4.1.3, 1.4.1.4
   H2O + NAD(+) + L-glutamate ⇌ H(+) + NADH(2-) + NH4(+) + 2-oxoglutarate  (intracellular)
   Genes: PPSC2_c3896 or PPSC2_c2883

25. L-Alanine:2-oxoglutarate aminotransferase, EC 2.6.1.2
   pyruvate + L-glutamate ⇌ 2-oxoglutarate + L-alanine zwitterion  (intracellular)
   Genes: PPSC2_c1078

26. L-Alanine:glyoxylate aminotransferase, EC 2.6.1.44
   pyruvate + glycine ⇌ L-alanine zwitterion + glyoxylate  (intracellular)
   Genes: PPSC2_c1078

27. 2-(Nomega-L-arginino)succinate arginine-lyase (fumarate-forming), EC 4.3.2.1
   L-argininium(1+) + fumarate(2-) ⇌ (N(omega)-L-arginino)succinate(1-)  (intracellular)
   Genes: PPSC2_c4878 or MetaCyc_GBY1_5028_MONOMER